One subsystem of Path2Models BMID000000140740, a genome-scale metabolic model of Burkholderia mallei (strain NCTC 10229): 7 reactions and 19 genes.
The model assigns no subsystems; reactions are grouped by the KEGG pathway of their KEGG reaction, so a group may be only a fragment of its pathway. Arrows are two-way because the pipeline did not curate directions.

reaction | equation | compartment | EC | gene rule | PMID
alpha-Pinene monooxygenase | H2O + alpha-pinene oxide + NAD(+) <=> H(+) + NADH(2-) + dioxygen + alpha-pinene | intracellular | 1.14.13.- | BMA10229_1311 or BMA10229_1891 or BMA10229_A2488 | -
Aldehyde:NAD+ oxidoreductase | H2O + perillyl aldehyde + NAD(+) <=> 2 H(+) + NADH(2-) + perillate | intracellular | 1.2.1.3 | BMA10229_0587 or BMA10229_0678 or BMA10229_2162 or BMA10229_A0102 or BMA10229_A1552 or BMA10229_A3006 | -
cis-2-Methyl-5-isopropylhexa-2,5-dienal dehydrogenase | H2O + (2Z)-5-isopropyl-2-methylhexa-2,5-dienal + NAD(+) <=> H(+) + H(+) + NADH(2-) + cis-2-Methyl-5-isopropylhexa-2,5-dienoic acid | intracellular | 1.2.1.- | BMA10229_1588 or BMA10229_2217 | -
trans-2-Methyl-5-isopropylhexa-2,5-dienoyl-CoA hydro-lyase | 3-Hydroxy-2,6-dimethyl-5-methylene-heptanoyl-CoA <=> trans-2-Methyl-5-isopropylhexa-2,5-dienoyl-CoA + H2O | intracellular | 4.2.1.17 | BMA10229_0930 or BMA10229_A1350 or BMA10229_A1822 | -
cis-2-Methyl-5-isopropylhexa-2,5-dienoyl-CoA hydro-lyase | 3-Hydroxy-2,6-dimethyl-5-methylene-heptanoyl-CoA <=> cis-2-Methyl-5-isopropylhexa-2,5-dienoyl-CoA + H2O | intracellular | 4.2.1.17 | BMA10229_0930 or BMA10229_A1350 or BMA10229_A1822 | -
2,6-Dimethyl-5-methylene-3-oxo-heptanoyl-CoA C-acetyltransferase | CoA + 2,6-Dimethyl-5-methylene-3-oxo-heptanoyl-CoA <=> propionyl-CoA(4-) + 3-Isopropylbut-3-enoyl-CoA | intracellular | 2.3.1.- | BMA10229_0932 or BMA10229_2115 or BMA10229_A1486 or BMA10229_A3384 | -
3-Isopropylbut-3-enoyl-CoA thioesterase | H2O + 3-Isopropylbut-3-enoyl-CoA <=> 2 H(+) + CoA + 3-Isopropylbut-3-enoic acid | intracellular | 3.1.2.- | BMA10229_A1395 | -

Genes: BMA10229_1311, BMA10229_1891, BMA10229_A2488, BMA10229_0587, BMA10229_0678, BMA10229_2162, BMA10229_A0102, BMA10229_A1552, BMA10229_A3006, BMA10229_1588, BMA10229_2217, BMA10229_0930, BMA10229_A1350, BMA10229_A1822, BMA10229_0932, BMA10229_2115, BMA10229_A1486, BMA10229_A3384, BMA10229_A1395

Subsystem: Limonene and pinene degradation